Oxidative Phosphorylation in an organism or community that the file does not name
Subsystem of sma_target_model_sco (kaist-sbml/gem), a genome-scale metabolic model of an organism or community that the file does not name. It holds 16 reactions and 77 genes.

reaction | equation | compartment | EC | gene rule | PMID
ATP synthase (four protons for one ATP) | 4 H+ [extracellular] + Phosphate [cytoplasm] + ADP [cytoplasm] <=> ATP [cytoplasm] + 3 H+ [cytoplasm] + H2O [cytoplasm] | several | 3.6.3.14 | (SAP1_RS15055 and SAP1_RS15050 and SAP1_RS15045 and SAP1_RS15040 and SAP1_RS15035 and SAP1_RS15030 and SAP1_RS15025 and SAP1_RS15020 and SAP1_RS15015) or (SAP1_RS15050 and SAP1_RS15045 and SAP1_RS15040 and SAP1_RS15035 and SAP1_RS15030 and SAP1_RS15025 and SAP1_RS15020 and SAP1_RS15015) | -
NAD transhydrogenase | NAD+ + NADPH => NADP+ + NADH | cytoplasm | 1.6.1.1, 1.6.1.2, 1.6.1.3 | SAP1_RS02525 and SAP1_RS02530 | -
nitrite Reductase (NADH) | 5 H+ + Nitrite + 3 NADH => 2 H2O + Ammonium + 3 NAD+ | cytoplasm | 1.7.1.15, 1.7.1.4 | SAP1_RS29285 and SAP1_RS29280 | -
polyphosphate kinase | ATP + Diphosphate <=> Inorganic triphosphate + ADP | cytoplasm | - | SAP1_RS21050 | -
NAD(P) transhydrogenase | 2 H+ [extracellular] + NADH [cytoplasm] + NADP+ [cytoplasm] => NAD+ [cytoplasm] + 2 H+ [cytoplasm] + NADPH [cytoplasm] | several | 1.6.1.1 | SAP1_RS02525 and SAP1_RS02530 | -
thioredoxin reductase (NADPH) | Oxidized thioredoxin + NADPH + H+ => NADP+ + Reduced thioredoxin | cytoplasm | 1.6.4.5, 1.8.1.9 | SAP1_RS22330 or SAP1_RS37315 or (SAP1_RS37830 and SAP1_RS22330 and SAP1_RS37315) or SAP1_RS22335 or SAP1_RS14660 or SAP1_RS22335 or SAP1_RS14660 | -
cytochrome bc1c complex (reductase, menaquinol: 2 protons) | 2 Ferricytochrome c [cytoplasm] + Menaquinol 9 [cytoplasm] + 6 H+ [cytoplasm] => 6 H+ [extracellular] + 2 Ferrocytochrome c [cytoplasm] + Menaquinone 9 [cytoplasm] | several | - | (SAP1_RS31260 and SAP1_RS31255 and SAP1_RS31265) or SAP1_RS31265 | -
cytochrome aa3 oxidase (2 protons) | 0.5 O2 + 2 Ferrocytochrome c => 2 Ferricytochrome c + H2O | cytoplasm | - | (SAP1_RS32580 and SAP1_RS31225 and SAP1_RS31230 and SAP1_RS33695) or (SAP1_RS32600 and SAP1_RS31250 and SAP1_RS31230 and SAP1_RS33695) | -
glycerol-3-phosphate dehydrogenase (menaquinone-9) | Menaquinone 9 + Glycerol 3-phosphate => Dihydroxyacetone phosphate + Menaquinol 9 | cytoplasm | - | SAP1_RS34325 or SAP1_RS25885 or SAP1_RS34325 or SAP1_RS25885 | -
cytochrome oxidase bd (menaquinol-9: 2 protons) | 0.5 O2 [cytoplasm] + 2 H+ [cytoplasm] + Menaquinol 9 [cytoplasm] => 2 H+ [extracellular] + H2O [cytoplasm] + Menaquinone 9 [cytoplasm] | several | - | SAP1_RS22105 and SAP1_RS22100 | -
L-Lactate dehydrogenase (menaquinone) | L-Lactate + Menaquinone 9 => Pyruvate + Menaquinol 9 | cytoplasm | - | SAP1_RS38525 | -
fumarate reductase (menaquione-9) | Menaquinol 9 + Fumarate => Succinate + Menaquinone 9 | cytoplasm | - | SAP1_RS37635 and SAP1_RS17635 and SAP1_RS16530 and SAP1_RS37630 and SAP1_RS37625 | -
NADH dehydrogenase (menaquinone-9 & 0 protons) | H+ + Menaquinone 9 + NADH => Menaquinol 9 + NAD+ | cytoplasm | - | SAP1_RS21275 or SAP1_RS18300 or SAP1_RS10010 or SAP1_RS21275 or SAP1_RS18300 or SAP1_RS10010 or SAP1_RS04530 or SAP1_RS02665 | -
NADH dehydrogenase (menaquinone-9 & 3 protons) | NADH [cytoplasm] + Menaquinone 9 [cytoplasm] + 4 H+ [cytoplasm] => 3 H+ [extracellular] + Menaquinol 9 [cytoplasm] + NAD+ [cytoplasm] | several | - | SAP1_RS25040 or (SAP1_RS25055 and SAP1_RS24235 and SAP1_RS25050 and SAP1_RS25270 and SAP1_RS25045) or (SAP1_RS25055 and SAP1_RS24235 and SAP1_RS25060 and SAP1_RS25065 and SAP1_RS09710) or (SAP1_RS25070 and SAP1_RS25280 and SAP1_RS25075 and SAP1_RS25065 and SAP1_RS09710) or (SAP1_RS25080 and SAP1_RS25280 and SAP1_RS25075) or (SAP1_RS25085 and SAP1_RS25285) or (SAP1_RS25090 and SAP1_RS25290) or (SAP1_RS25095 and SAP1_RS25300 and SAP1_RS25295) or SAP1_RS25095 or SAP1_RS25300 or (SAP1_RS25105 and SAP1_RS25310 and SAP1_RS25100 and SAP1_RS25305) or SAP1_RS25105 or SAP1_RS25310 | -
succinate dehydrogenase (menaquione-9) | Succinate [cytoplasm] + 2 H+ [extracellular] + Menaquinone 9 [cytoplasm] => Fumarate [cytoplasm] + 2 H+ [cytoplasm] + Menaquinol 9 [cytoplasm] | several | - | SAP1_RS24285 or SAP1_RS17635 or SAP1_RS16530 or SAP1_RS37630 or (SAP1_RS17640 and SAP1_RS24285 and SAP1_RS17635 and SAP1_RS16530 and SAP1_RS37630) or (SAP1_RS17630 and SAP1_RS17625 and SAP1_RS16535) | -
pyruvate oxidase | H2O + FAD + Pyruvate => FADH2 + Acetate + CO2 | cytoplasm | - | SAP1_RS09630 or SAP1_RS05295 or SAP1_RS10960 or SAP1_RS10705 or SAP1_RS14280 | -

Genes: SAP1_RS15055, SAP1_RS15050, SAP1_RS15045, SAP1_RS15040, SAP1_RS15035, SAP1_RS15030, SAP1_RS15025, SAP1_RS15020, SAP1_RS15015, SAP1_RS31260, SAP1_RS31255, SAP1_RS31265, SAP1_RS32580, SAP1_RS31225, SAP1_RS31230, SAP1_RS33695, SAP1_RS32600, SAP1_RS31250, SAP1_RS22105, SAP1_RS22100, SAP1_RS37635, SAP1_RS17635, SAP1_RS16530, SAP1_RS37630, SAP1_RS37625, SAP1_RS34325, SAP1_RS25885, SAP1_RS38525, SAP1_RS21275, SAP1_RS18300, SAP1_RS10010, SAP1_RS04530, SAP1_RS02665, SAP1_RS25040, SAP1_RS25055, SAP1_RS24235, SAP1_RS25050, SAP1_RS25270, SAP1_RS25045, SAP1_RS25060, SAP1_RS25065, SAP1_RS09710, SAP1_RS25070, SAP1_RS25280, SAP1_RS25075, SAP1_RS25080, SAP1_RS25085, SAP1_RS25285, SAP1_RS25090, SAP1_RS25290, SAP1_RS25095, SAP1_RS25300, SAP1_RS25295, SAP1_RS25105, SAP1_RS25310, SAP1_RS25100, SAP1_RS25305, SAP1_RS02525, SAP1_RS02530, SAP1_RS29285, SAP1_RS29280, SAP1_RS09630, SAP1_RS05295, SAP1_RS10960, SAP1_RS10705, SAP1_RS14280, SAP1_RS21050, SAP1_RS24285, SAP1_RS17640, SAP1_RS17630, SAP1_RS17625, SAP1_RS16535, SAP1_RS22330, SAP1_RS37315, SAP1_RS37830, SAP1_RS22335, SAP1_RS14660